A KEGG organism pathway
Organism: Pecten maximus (king scallop) (Eukaryotes > Animals > other Protostomes > Mollusks) (part 5 of 11)
The steps and any description are KEGG's general ones. This genome's genes are matched to them by orthology.

Reaction sequence 76 (genes listed for only part of it):
3. Glycolate + Oxygen <=> Glyoxylate + Hydrogen peroxide. Reaction R00475. No gene is listed for this step.
4. Hydrogen peroxide => Oxygen. 2 Hydrogen peroxide <=> Oxygen + 2 H2O (R00009, EC 1.11.1.6). Catalysed by catalase: 117327092, 117327094.
5. From the product of step 3: Glyoxylate + L-Glutamate <=> 2-Oxoglutarate + Glycine. Glycine + 2-Oxoglutarate <=> Glyoxylate + L-Glutamate (R00372, EC 2.6.1.44). Catalysed by alanine-glyoxylate transaminase / (R)-3-amino-2-methylpropionate-pyruvate transaminase: 117337550; alanine-glyoxylate transaminase / serine-glyoxylate transaminase / serine-pyruvate transaminase: 117345164.
* Alternative to step 5: Glyoxylate <=> Glycine. L-Alanine + Glyoxylate <=> Pyruvate + Glycine (R00369, EC 2.6.1.44). Catalysed by alanine-glyoxylate transaminase / (R)-3-amino-2-methylpropionate-pyruvate transaminase: 117337550; alanine-glyoxylate transaminase / serine-glyoxylate transaminase / serine-pyruvate transaminase: 117345164.
6. Glycine <=> L-Serine. Reaction R00945. No gene is listed for this step.
7. L-Serine + Glyoxylate <=> Hydroxypyruvate + Glycine (R00588, EC 2.6.1.45). Catalysed by alanine-glyoxylate transaminase / serine-glyoxylate transaminase / serine-pyruvate transaminase: 117345164.
8. Hydroxypyruvate <=> D-Glycerate. D-Glycerate + NAD+ <=> Hydroxypyruvate + NADH + H+ (R01388, EC 1.1.1.81). Catalysed by glyoxylate/hydroxypyruvate reductase: 117314815, 117314816, 117317850, 117329065, 117329126, 117329127. Alternatively: D-Glycerate + NADP+ <=> Hydroxypyruvate + NADPH + H+ (R01392, EC 1.1.1.79, 1.1.1.81). Catalysed by glyoxylate/hydroxypyruvate reductase: 117314815, 117314816, 117317850, 117329065, 117329126, 117329127.
9. D-Glycerate <=> 3-Phospho-D-glycerate. Reaction R01514. No gene is listed for this step.
10. From the product of step 7: Glycine <=> Ammonia. Reaction R01221 (117325273, 117330595, 117330572, 117337330), as in step 4 of reaction sequence 41.

Reaction sequence 77:
1. L-Glutamine <=> Carbamoyl phosphate. 2 ATP + L-Glutamine + HCO3- + H2O <=> 2 ADP + Orthophosphate + L-Glutamate + Carbamoyl phosphate (R00575, EC 6.3.5.5). Catalysed by carbamoyl-phosphate synthase / aspartate carbamoyltransferase / dihydroorotase: 117344715.
2. Carbamoyl phosphate <=> N-Carbamoyl-L-aspartate. Carbamoyl phosphate + L-Aspartate <=> Orthophosphate + N-Carbamoyl-L-aspartate (R01397, EC 2.1.3.2). Catalysed by carbamoyl-phosphate synthase / aspartate carbamoyltransferase / dihydroorotase: 117344715.
3. N-Carbamoyl-L-aspartate <=> (S)-Dihydroorotate. (S)-Dihydroorotate + H2O <=> N-Carbamoyl-L-aspartate (R01993, EC 3.5.2.3). Catalysed by carbamoyl-phosphate synthase / aspartate carbamoyltransferase / dihydroorotase: 117344715.
4. (S)-Dihydroorotate <=> Orotate. (S)-Dihydroorotate + Quinone <=> Orotate + Hydroquinone (R01868, EC 1.3.5.2). Catalysed by dihydroorotate dehydrogenase: 117321871.
5. Orotate + 5-Phospho-alpha-D-ribose 1-diphosphate <=> Orotidine 5'-phosphate. Orotidine 5'-phosphate + Diphosphate <=> Orotate + 5-Phospho-alpha-D-ribose 1-diphosphate (R01870, EC 2.4.2.10). Catalysed by uridine monophosphate synthetase: 117335945.
6. Orotidine 5'-phosphate <=> UMP. Orotidine 5'-phosphate <=> UMP + CO2 (R00965, EC 4.1.1.23). Catalysed by uridine monophosphate synthetase: 117335945.

Reaction sequence 78 (genes listed for only part of it):
1. Propanoyl-CoA <=> Propenoyl-CoA. Electron-transferring flavoprotein + Propanoyl-CoA <=> Reduced electron-transferring flavoprotein + Propenoyl-CoA (R04432, EC 1.3.8.1). Catalysed by butyryl-CoA dehydrogenase: 117332849. Alternatively: Propanoyl-CoA + Oxygen <=> Propenoyl-CoA + Hydrogen peroxide (R12356, EC 1.3.3.6). Catalysed by acyl-CoA oxidase: 117316412, 117316924, 117317055, 117333086.
2. Propenoyl-CoA <=> 3-Hydroxypropionyl-CoA. 3-Hydroxypropionyl-CoA <=> Propenoyl-CoA + H2O (R03045, EC 4.2.1.17). Catalysed by enoyl-CoA hydratase: 117332643; enoyl-CoA hydratase / 3-hydroxyacyl-CoA dehydrogenase / 3,2-trans-enoyl-CoA isomerase: 117343813.
3. 3-Hydroxypropionyl-CoA <=> 3-Hydroxypropanoate. 3-Hydroxypropanoate + CoA <=> 3-Hydroxypropionyl-CoA + H2O (R03158, EC 3.1.2.4). Catalysed by 3-hydroxyisobutyryl-CoA hydrolase: 117322543.
4. 3-Hydroxypropanoate <=> 3-Oxopropanoate. Reaction R01608. No gene is listed for this step.
5. 3-Oxopropanoate <=> Acetyl-CoA. 3-Oxopropanoate + CoA + NAD+ <=> Acetyl-CoA + CO2 + NADH + H+ (R00705, EC 1.2.1.18, 1.2.1.27). Catalysed by malonate-semialdehyde dehydrogenase (acetylating) / methylmalonate-semialdehyde dehydrogenase: 117323605. Alternatively: 3-Oxopropanoate + CoA + NADP+ <=> Acetyl-CoA + CO2 + NADPH + H+ (R00706, EC 1.2.1.18). Catalysed by malonate-semialdehyde dehydrogenase (acetylating) / methylmalonate-semialdehyde dehydrogenase: 117323605.

Reaction sequence 79 (genes listed for only part of it):
1. (25S)-3alpha,7alpha,12alpha-Trihydroxy-5beta-cholestan-26-oyl-CoA <=> (24E)-3alpha,7alpha,12alpha-Trihydroxy-5beta-cholest-24-enoyl-CoA. Reaction R08735. No gene is listed for this step.
2. (24E)-3alpha,7alpha,12alpha-Trihydroxy-5beta-cholest-24-enoyl-CoA <=> (24R,25R)-3alpha,7alpha,12alpha,24-Tetrahydroxy-5beta-cholestanoyl-CoA. (24R,25R)-3alpha,7alpha,12alpha,24-Tetrahydroxy-5beta-cholestanoyl-CoA <=> (24E)-3alpha,7alpha,12alpha-Trihydroxy-5beta-cholest-24-enoyl-CoA + H2O (R04813, EC 4.2.1.107). Catalysed by (3R)-3-hydroxyacyl-CoA dehydrogenase / 3a,7a,12a-trihydroxy-5b-cholest-24-enoyl-CoA hydratase / enoyl-CoA hydratase 2: 117334218.
3. (24R,25R)-3alpha,7alpha,12alpha,24-Tetrahydroxy-5beta-cholestanoyl-CoA <=> 3alpha,7alpha,12alpha-Trihydroxy-5beta-24-oxocholestanoyl-CoA. (24R,25R)-3alpha,7alpha,12alpha,24-Tetrahydroxy-5beta-cholestanoyl-CoA + NAD+ <=> 3alpha,7alpha,12alpha-Trihydroxy-5beta-24-oxocholestanoyl-CoA + NADH + H+ (R04812, EC 1.1.1.-). Catalysed by (3R)-3-hydroxyacyl-CoA dehydrogenase / 3a,7a,12a-trihydroxy-5b-cholest-24-enoyl-CoA hydratase / enoyl-CoA hydratase 2: 117334218.
4. 3alpha,7alpha,12alpha-Trihydroxy-5beta-24-oxocholestanoyl-CoA <=> Choloyl-CoA. Propanoyl-CoA + Choloyl-CoA <=> CoA + 3alpha,7alpha,12alpha-Trihydroxy-5beta-24-oxocholestanoyl-CoA (R03719, EC 2.3.1.176). Catalysed by sterol carrier protein 2: 117326074, 117326251.
5. New starting compound: (25S)-3alpha,7alpha-Dihydroxy-5beta-cholestanoyl-CoA <=> (24E)-3alpha,7alpha-Dihydroxy-5beta-cholest-24-enoyl-CoA. Reaction R08740. No gene is listed for this step.
6. (24E)-3alpha,7alpha-Dihydroxy-5beta-cholest-24-enoyl-CoA <=> (24R,25R)-3alpha,7alpha,24-Trihydroxy-5beta-cholestanoyl-CoA. (24E)-3alpha,7alpha-Dihydroxy-5beta-cholest-24-enoyl-CoA + H2O <=> (24R,25R)-3alpha,7alpha,24-Trihydroxy-5beta-cholestanoyl-CoA (R04809, EC 4.2.1.107). Catalysed by (3R)-3-hydroxyacyl-CoA dehydrogenase / 3a,7a,12a-trihydroxy-5b-cholest-24-enoyl-CoA hydratase / enoyl-CoA hydratase 2: 117334218.
7. (24R,25R)-3alpha,7alpha,24-Trihydroxy-5beta-cholestanoyl-CoA <=> 3alpha,7alpha-Dihydroxy-5beta-24-oxocholestanoyl-CoA. (24R,25R)-3alpha,7alpha,24-Trihydroxy-5beta-cholestanoyl-CoA + NAD+ <=> 3alpha,7alpha-Dihydroxy-5beta-24-oxocholestanoyl-CoA + NADH + H+ (R04810, EC 1.1.1.-). Catalysed by (3R)-3-hydroxyacyl-CoA dehydrogenase / 3a,7a,12a-trihydroxy-5b-cholest-24-enoyl-CoA hydratase / enoyl-CoA hydratase 2: 117334218.
8. 3alpha,7alpha-Dihydroxy-5beta-24-oxocholestanoyl-CoA <=> Chenodeoxycholoyl-CoA. Propanoyl-CoA + Chenodeoxycholoyl-CoA <=> CoA + 3alpha,7alpha-Dihydroxy-5beta-24-oxocholestanoyl-CoA (R04811, EC 2.3.1.176). Catalysed by sterol carrier protein 2: 117326074, 117326251.

Reaction sequence 80 (genes listed for only part of it):
1. (GlcNAc)3 (Man)5 (Asn)1 <=> (GlcNAc)3 (Man)3 (Asn)1. Reaction R05984. No gene is listed for this step.
2. (GlcNAc)3 (Man)3 (Asn)1 <=> (GlcNAc)4 (Man)3 (Asn)1. UDP-N-acetyl-D-glucosamine + G00014 <=> UDP + G00015 (R05985, EC 2.4.1.143). Catalysed by alpha-1,6-mannosyl-glycoprotein beta-1,2-N-acetylglucosaminyltransferase: 117338838.
3. (GlcNAc)4 (Man)3 (Asn)1 <=> (GlcNAc)5 (Man)3 (Asn)1. Reaction R05986. No gene is listed for this step.
4. From the product of step 2: (GlcNAc)4 (Man)3 (Asn)1 <=> (GlcNAc)5 (Man)3 (Asn)1. UDP-N-acetyl-D-glucosamine + G00015 <=> UDP + G00020 (R05987, EC 2.4.1.145). Catalysed by alpha-1,3-mannosylglycoprotein beta-1,4-N-acetylglucosaminyltransferase A/B: 117329517.
5. (GlcNAc)5 (Man)3 (Asn)1 <=> (GlcNAc)6 (Man)3 (Asn)1. UDP-N-acetyl-D-glucosamine + G00020 <=> UDP + G00021 (R05991, EC 2.4.1.155). Catalysed by alpha-1,3(6)-mannosylglycoprotein beta-1,6-N-acetyl-glucosaminyltransferase: 117317713.
6. (GlcNAc)6 (Man)3 (Asn)1 <=> (GlcNAc)7 (Man)3 (Asn)1. Reaction R05992. No gene is listed for this step.
7. From the product of step 2: (GlcNAc)4 (Man)3 (Asn)1 <=> Core fucose. GDP-L-fucose + G00015 <=> GDP + Core fucose (R05988, EC 2.4.1.68). Catalysed by glycoprotein 6-alpha-L-fucosyltransferase: 117323471.
8. Core fucose <=> (Gal)2 (GlcNAc)4 (LFuc)1 (Man)3 (Asn)1. 2 UDP-D-galactose + Core fucose <=> 2 UDP + G00017 (R05989, EC 2.4.1.38). Catalysed by beta-1,4-galactosyltransferase 1: 117324455, 117344964; beta-1,4-galactosyltransferase 2: 117345202; beta-1,4-galactosyltransferase 3: 117343630.
9. (Gal)2 (GlcNAc)4 (LFuc)1 (Man)3 (Asn)1 <=> DS 3. Reaction R05990. No gene is listed for this step.

Reaction sequence 81 (genes listed for only part of it):
1. Heparan sulfate <=> (GlcA)2 (GlcN)1 (GlcNAc)1 (LIdoA)1 (S)4. Reaction R07811. No gene is listed for this step.
2. (GlcA)2 (GlcN)1 (GlcNAc)1 (LIdoA)1 (S)4 <=> (GlcA)2 (GlcN)1 (GlcNAc)1 (LIdoA)1 (S)3. Reaction R07812. No gene is listed for this step.
3. (GlcA)2 (GlcN)1 (GlcNAc)1 (LIdoA)1 (S)3 <=> (GlcA)2 (GlcN)1 (GlcNAc)1 (S)3. G13035 + H2O <=> G13036 + L-Iduronic acid (R07813, EC 3.2.1.76). Catalysed by L-iduronidase: 117344443.
4. (GlcA)2 (GlcN)1 (GlcNAc)1 (S)3 <=> (GlcA)2 (GlcN)1 (GlcNAc)1 (S)2. G13036 + H2O <=> G13037 + Sulfate (R07814, EC 3.10.1.1). Catalysed by N-sulfoglucosamine sulfohydrolase: 117334419.
5. (GlcA)2 (GlcN)1 (GlcNAc)1 (S)2 <=> (GlcA)2 (GlcNAc)2 (S)2. Reaction R07815. No gene is listed for this step.
6. (GlcA)2 (GlcNAc)2 (S)2 <=> (GlcA)2 (GlcNAc)1 (S)2. G13038 + H2O <=> G13039 + N-Acetyl-D-glucosamine (R07816, EC 3.2.1.50). Catalysed by alpha-N-acetylglucosaminidase: 117324894, 117325386.
7. (GlcA)2 (GlcNAc)1 (S)2 <=> (GlcA)2 (GlcNAc)1 (S)1. Reaction R07817. No gene is listed for this step.
8. (GlcA)2 (GlcNAc)1 (S)1 <=> (GlcA)1 (GlcNAc)1 (S)1. G13040 + H2O <=> G09660 + D-Glucuronate (R07818, EC 3.2.1.31). Catalysed by beta-glucuronidase: 117332623.
9. (GlcA)1 (GlcNAc)1 (S)1 <=> (GlcA)1 (GlcNAc)1. G09660 + H2O <=> G02632 + Sulfate (R07819, EC 3.1.6.14). Catalysed by N-acetylglucosamine-6-sulfatase: 117336244.

Reaction sequence 82 (genes listed for only part of it):
1. L-Tryptophan <=> L-Formylkynurenine. Reaction R00678 (117328926, 117329726), as in step 1 of reaction sequence 27.
2. L-Formylkynurenine <=> L-Kynurenine. Reaction R01959. No gene is listed for this step.
3. L-Kynurenine <=> 3-Hydroxy-L-kynurenine. Reaction R01960 (117323995), as in step 3 of reaction sequence 27.
4. 3-Hydroxy-L-kynurenine <=> 3-Hydroxyanthranilate. Reaction R02668. No gene is listed for this step.
5. 3-Hydroxyanthranilate <=> 2-Amino-3-carboxymuconate semialdehyde. Reaction R02665 (117323843), as in step 5 of reaction sequence 27.
6. 2-Amino-3-carboxymuconate semialdehyde <=> Quinolinate. Quinolinate + H2O <=> 2-Amino-3-carboxymuconate semialdehyde (R04293). Non-enzymatic.
7. Quinolinate <=> Nicotinate D-ribonucleotide. Nicotinate D-ribonucleotide + Diphosphate + CO2 <=> Quinolinate + 5-Phospho-alpha-D-ribose 1-diphosphate (R03348, EC 2.4.2.19). Catalysed by nicotinate-nucleotide pyrophosphorylase (carboxylating): 117333247.
8. Nicotinate D-ribonucleotide <=> Deamino-NAD+. Reaction R03005. No gene is listed for this step.
9. Deamino-NAD+ <=> NAD+. ATP + Deamino-NAD+ + L-Glutamine + H2O <=> AMP + Diphosphate + NAD+ + L-Glutamate (R00257, EC 6.3.5.1). Catalysed by NAD+ synthase (glutamine-hydrolysing): 117327091.

Reaction sequence 83 (genes listed for only part of it):
1. IMP <=> Xanthosine 5'-phosphate. IMP + NAD+ + H2O <=> Xanthosine 5'-phosphate + NADH + H+ (R01130, EC 1.1.1.205). Catalysed by IMP dehydrogenase: 117330892.
2. Xanthosine 5'-phosphate <=> GMP. ATP + Xanthosine 5'-phosphate + Ammonia <=> AMP + Diphosphate + GMP (R01230, EC 6.3.5.2). Catalysed by GMP synthase (glutamine-hydrolysing): 117345190. Alternatively: ATP + Xanthosine 5'-phosphate + L-Glutamine + H2O <=> AMP + Diphosphate + GMP + L-Glutamate (R01231, EC 6.3.5.2). Catalysed by GMP synthase (glutamine-hydrolysing): 117345190.
3. GMP <=> GDP. Reaction R00332. No gene is listed for this step.
4. GDP <=> GTP. ATP + GDP <=> ADP + GTP (R00330, EC 2.7.4.6). Catalysed by nucleoside-diphosphate kinase: 117324114, 117342040; adenylate/nucleoside-diphosphate kinase: 117327230.

Reaction sequence 84 (genes listed for only part of it):
1. Tetrahydrofolate <=> 5,10-Methylenetetrahydrofolate. Reaction R00945. No gene is listed for this step.
2. 5,10-Methylenetetrahydrofolate <=> 5,10-Methenyltetrahydrofolate. 5,10-Methylenetetrahydrofolate + NADP+ <=> 5,10-Methenyltetrahydrofolate + NADPH (R01220, EC 1.5.1.5). Catalysed by methylenetetrahydrofolate dehydrogenase (NADP+) / methenyltetrahydrofolate cyclohydrolase / formyltetrahydrofolate synthetase: 117323000. Alternatively: 5,10-Methylenetetrahydrofolate + NAD+ <=> 5,10-Methenyltetrahydrofolate + NADH (R01218, EC 1.5.1.15). Catalysed by methylenetetrahydrofolate dehydrogenase(NAD+) / 5,10-methenyltetrahydrofolate cyclohydrolase: 117332148.
3. 5,10-Methenyltetrahydrofolate <=> 10-Formyltetrahydrofolate. 5,10-Methenyltetrahydrofolate + H2O <=> 10-Formyltetrahydrofolate + H+ (R01655, EC 3.5.4.9). Catalysed by methylenetetrahydrofolate dehydrogenase (NADP+) / methenyltetrahydrofolate cyclohydrolase / formyltetrahydrofolate synthetase: 117323000; methylenetetrahydrofolate dehydrogenase(NAD+) / 5,10-methenyltetrahydrofolate cyclohydrolase: 117332148.
4. 10-Formyltetrahydrofolate <=> Tetrahydrofolate. Tetrahydrofolate + Formate + ATP <=> ADP + Orthophosphate + 10-Formyltetrahydrofolate (R00943, EC 6.3.4.3). Catalysed by methylenetetrahydrofolate dehydrogenase (NADP+) / methenyltetrahydrofolate cyclohydrolase / formyltetrahydrofolate synthetase: 117323000.

Reaction sequence 85 (genes listed for only part of it):
1. [Protein]-L-serine + UDP-N-acetyl-D-galactosamine <=> Tn antigen. UDP-N-acetyl-D-galactosamine + [Protein]-L-serine <=> UDP + Tn antigen (R05907, EC 2.4.1.41). Catalysed by polypeptide N-acetylgalactosaminyltransferase: 117343582.
2. Tn antigen <=> Thomsen-Friedenreich antigen. UDP-D-galactose + Tn antigen <=> UDP + Thomsen-Friedenreich antigen (R05908, EC 2.4.1.122). Catalysed by glycoprotein-N-acetylgalactosamine 3-beta-galactosyltransferase: 117321291, 117343422, 117343493, 117344012.
3. Thomsen-Friedenreich antigen <=> (Gal)1 (GalNAc)1 (GlcNAc)1 (Ser/Thr)1. UDP-N-acetyl-D-glucosamine + Thomsen-Friedenreich antigen <=> UDP + G00025 (R05912, EC 2.4.1.102). Catalysed by beta-1,3-galactosyl-O-glycosyl-glycoprotein beta-1,6-N-acetylglucosaminyltransferase: 117333071, 117341076.
4. From the product of step 1: Tn antigen <=> (GalNAc)1 (GlcNAc)1 (Ser/Thr)1. Reaction R05909. No gene is listed for this step.
5. (GalNAc)1 (GlcNAc)1 (Ser/Thr)1 <=> (GalNAc)1 (GlcNAc)2 (Ser/Thr)1. Reaction R05915. No gene is listed for this step.
6. From the product of step 1: Tn antigen <=> (GalNAc)1 (GlcNAc)1 (Ser/Thr)1. UDP-N-acetyl-D-glucosamine + Tn antigen <=> UDP + G00031 (R05910, EC 2.4.1.102). Catalysed by beta-1,3-galactosyl-O-glycosyl-glycoprotein beta-1,6-N-acetylglucosaminyltransferase: 117333071, 117341076.

Reaction sequence 86 (genes listed for only part of it):
1. L-Aspartate <=> Iminoaspartate. L-Aspartate + NAD+ <=> Iminoaspartate + NADH + H+ (R07410, EC 1.4.1.21). Catalysed by aspartate dehydrogenase: 117333347. Alternatively: L-Aspartate + NADP+ <=> Iminoaspartate + NADPH + H+ (R07407, EC 1.4.1.21). Catalysed by aspartate dehydrogenase: 117333347.
2. Iminoaspartate <=> Quinolinate. Reaction R04292. No gene is listed for this step.
3. Quinolinate <=> Nicotinate D-ribonucleotide. Reaction R03348 (117333247), as in step 7 of reaction sequence 82.
4. Nicotinate D-ribonucleotide <=> Deamino-NAD+. Reaction R03005. No gene is listed for this step.
5. Deamino-NAD+ <=> NAD+. Reaction R00257 (117327091), as in step 9 of reaction sequence 82.

Reaction sequence 87:
1. Octanoyl-[acp] <=> [Lipoyl-carrier protein E2]-N6-octanoyl-L-lysine. Octanoyl-[acp] + Lipoyl-carrier protein E2 <=> [Lipoyl-carrier protein E2]-N6-octanoyl-L-lysine + Acyl-carrier protein (R12427, EC 2.3.1.181). Catalysed by lipoyltransferase 1: 117316892.
2. [Lipoyl-carrier protein E2]-N6-octanoyl-L-lysine <=> Enzyme N6-(dihydrolipoyl)lysine. [Lipoyl-carrier protein E2]-N6-octanoyl-L-lysine + [Fe-S] cluster scaffold protein carrying a [4Fe-4S]2+ cluster + 2 S-Adenosyl-L-methionine + 2 Reduced [2Fe-2S] ferredoxin + 8 H+ <=> Enzyme N6-(dihydrolipoyl)lysine + [Fe-S] cluster scaffold protein + 2 Hydrogen sulfide + 4 Fe2+ + 2 L-Methionine + 2 5'-Deoxyadenosine + 2 Oxidized [2Fe-2S] ferredoxin (R12423, EC 2.8.1.8). Catalysed by lipoyl synthase: 117329103.
3. From the substrate of step 1: Octanoyl-[acp] <=> [Glycine cleavage system H]-N6-octanoyl-L-lysine. Reaction R12428 (117342056), as in step 1 of reaction sequence 62.
4. [Glycine cleavage system H]-N6-octanoyl-L-lysine <=> Dihydrolipoylprotein. Reaction R12424 (117329103), as in step 2 of reaction sequence 62.

Reaction sequence 88 (genes listed for only part of it):
1. Ammonia <=> L-Glutamine. ATP + L-Glutamate + Ammonia <=> ADP + Orthophosphate + L-Glutamine (R00253, EC 6.3.1.2). Catalysed by glutamine synthetase: 117318113, 117318124, 117341677.
2. L-Glutamine <=> Carbamoyl phosphate. Reaction R00575 (117344715), as in step 1 of reaction sequence 77.
3. Carbamoyl phosphate <=> L-Citrulline. Reaction R01398. No gene is listed for this step.
4. L-Citrulline <=> N-(L-Arginino)succinate. ATP + L-Citrulline + L-Aspartate <=> AMP + Diphosphate + N-(L-Arginino)succinate (R01954, EC 6.3.4.5). Catalysed by argininosuccinate synthase: 117321787.
5. N-(L-Arginino)succinate <=> L-Arginine. N-(L-Arginino)succinate <=> Fumarate + L-Arginine (R01086, EC 4.3.2.1). Catalysed by argininosuccinate lyase: 117332933.
6. L-Arginine <=> CO2 + Ammonia. Reaction R13308. No gene is listed for this step.

Reaction sequence 89 (genes listed for only part of it):
1. L-Methionine <=> S-Adenosyl-L-methionine. Reaction R00177. No gene is listed for this step.
2. S-Adenosyl-L-methionine <=> S-Adenosyl-L-homocysteine. S-Adenosyl-L-methionine + DNA cytosine <=> S-Adenosyl-L-homocysteine + 5-Methylcytosine in DNA (R04858, EC 2.1.1.37). Catalysed by DNA (cytosine-5)-methyltransferase 1: 117320842; DNA (cytosine-5)-methyltransferase 3: 117324095.
3. S-Adenosyl-L-homocysteine <=> L-Homocysteine. S-Adenosyl-L-homocysteine + H2O <=> Adenosine + L-Homocysteine (R00192, EC 3.13.2.1). Catalysed by adenosylhomocysteinase: 117330696, 117337446.
4. L-Serine + L-Homocysteine <=> L-Cystathionine. Reaction R01290 (117340170), as in step 1 of reaction sequence 66.

Reaction sequence 90 (genes listed for only part of it):
1. L-Tryptophan <=> 5-Hydroxy-L-tryptophan. Tetrahydrobiopterin + L-Tryptophan + Oxygen <=> 5-Hydroxy-L-tryptophan + Dihydrobiopterin + H2O (R01814, EC 1.14.16.4). Catalysed by tryptophan 5-monooxygenase: 117327242.
2. 5-Hydroxy-L-tryptophan <=> Serotonin. 5-Hydroxy-L-tryptophan <=> Serotonin + CO2 (R02701, EC 4.1.1.28). Catalysed by aromatic-L-amino-acid/L-tryptophan decarboxylase: 117322087, 117336550.
3. Serotonin <=> N-Acetylserotonin. Reaction R02911. No gene is listed for this step.
4. N-Acetylserotonin <=> Melatonin. S-Adenosyl-L-methionine + N-Acetylserotonin <=> S-Adenosyl-L-homocysteine + Melatonin (R03130, EC 2.1.1.4). Catalysed by acetylserotonin O-methyltransferase: 117334203.

Reaction sequence 91 (genes listed for only part of it):
1. L-Tyrosine <=> 3,4-Dihydroxy-L-phenylalanine. Tetrahydrobiopterin + L-Tyrosine + Oxygen <=> 3,4-Dihydroxy-L-phenylalanine + Dihydrobiopterin + H2O (R01815, EC 1.14.16.2). Catalysed by tyrosine 3-monooxygenase: 117327869.
2. 3,4-Dihydroxy-L-phenylalanine <=> Dopamine. 3,4-Dihydroxy-L-phenylalanine <=> Dopamine + CO2 (R02080, EC 4.1.1.28). Catalysed by aromatic-L-amino-acid/L-tryptophan decarboxylase: 117322087, 117336550.
3. Dopamine <=> L-Noradrenaline. Dopamine + 2 Ascorbate + Oxygen <=> L-Noradrenaline + 2 Monodehydroascorbate + H2O (R02535, EC 1.14.17.1). Catalysed by dopamine beta-monooxygenase: 117321920.
4. L-Noradrenaline <=> L-Adrenaline. Reaction R02533. No gene is listed for this step.

Reaction sequence 92 (genes listed for only part of it):
1. Cholic acid <=> Choloyl-CoA. Reaction R02794. No gene is listed for this step.
2. Choloyl-CoA <=> Taurocholate. Choloyl-CoA + Taurine <=> CoA + Taurocholate (R03720, EC 2.3.1.65). Catalysed by bile acid-CoA:amino acid N-acyltransferase: 117323580, 117335375, 117335376, 117336519.
3. From the product of step 1: Choloyl-CoA <=> Glycocholate. Choloyl-CoA + Glycine <=> CoA + Glycocholate (R03718, EC 2.3.1.65). Catalysed by bile acid-CoA:amino acid N-acyltransferase: 117323580, 117335375, 117335376, 117336519.

Reaction sequence 93 (genes listed for only part of it):
1. Phosphatidate <=> CDP-diacylglycerol. CTP + Phosphatidate <=> Diphosphate + CDP-diacylglycerol (R01799, EC 2.7.7.41). Catalysed by phosphatidate cytidylyltransferase: 117336363.
2. CDP-diacylglycerol <=> Phosphatidylserine. Reaction R01800. No gene is listed for this step.
3. Phosphatidylserine <=> Phosphatidylethanolamine. Phosphatidylserine <=> Phosphatidylethanolamine + CO2 (R02055, EC 4.1.1.65). Catalysed by phosphatidylserine decarboxylase: 117338185.

Reaction sequence 94 (genes listed for only part of it):
1. Violaxanthin <=> Antheraxanthin. Violaxanthin + Ascorbate <=> Antheraxanthin + Dehydroascorbate + H2O (R07178, EC 1.23.5.1). Catalysed by violaxanthin de-epoxidase: 117326486.
2. Antheraxanthin <=> Zeaxanthin. Antheraxanthin + Ascorbate <=> Zeaxanthin + Dehydroascorbate + H2O (R07179, EC 1.23.5.1). Catalysed by violaxanthin de-epoxidase: 117326486.
3. Zeaxanthin <=> Antheraxanthin. Reaction R06946. No gene is listed for this step.
4. Antheraxanthin <=> Violaxanthin. Reaction R06947. No gene is listed for this step.

Further reactions:
* Cholesterol <=> 7alpha-Hydroxycholesterol. Cholesterol + Oxygen + [Reduced NADPH---hemoprotein reductase] <=> 7alpha-Hydroxycholesterol + [Oxidized NADPH---hemoprotein reductase] + H2O (R01463, EC 1.14.14.23). Catalysed by cholesterol 7alpha-monooxygenase: 117330753.
* (25R)-3alpha,7alpha,12alpha-Trihydroxy-5beta-cholestan-26-oyl-CoA <=> (25S)-3alpha,7alpha,12alpha-Trihydroxy-5beta-cholestan-26-oyl-CoA (R08734, EC 5.1.99.4). Catalysed by alpha-methylacyl-CoA racemase: 117316665.
* Choloyl-CoA <=> Cholic acid. Choloyl-CoA + H2O <=> Cholic acid + CoA (R07296, EC 3.1.2.27). Catalysed by bile acid-CoA:amino acid N-acyltransferase: 117323580, 117335375, 117335376, 117336519; acyl-CoA thioesterase 8: 117328530, 117337054.
* (25R)-3alpha,7alpha-Dihydroxy-5beta-cholestanoyl-CoA <=> (25S)-3alpha,7alpha-Dihydroxy-5beta-cholestanoyl-CoA (R08739, EC 5.1.99.4). Catalysed by alpha-methylacyl-CoA racemase: 117316665.
* Chenodeoxycholoyl-CoA <=> Chenodeoxycholate. Chenodeoxycholate + CoA <=> Chenodeoxycholoyl-CoA + H2O (R03974, EC 3.1.2.27). Catalysed by bile acid-CoA:amino acid N-acyltransferase: 117323580, 117335375, 117335376, 117336519; acyl-CoA thioesterase 8: 117328530, 117337054.
* Delta7-Avenasterol <=> 5-Dehydroavenasterol. Delta7-Avenasterol + 2 Ferrocytochrome b5 + Oxygen + 2 H+ <=> 5-Dehydroavenasterol + 2 Ferricytochrome b5 + 2 H2O (R07486, EC 1.14.19.20). Catalysed by Delta7-sterol 5-desaturase: 117322145.
* 5-Dehydroavenasterol <=> Isofucosterol (R07487, EC 1.3.1.21). Catalysed by 7-dehydrocholesterol reductase: 117326295, 117328004.
* Isofucosterol <=> beta-Sitosterol. Isofucosterol + NADPH + H+ <=> beta-Sitosterol + NADP+ (R07488, EC 1.3.1.-). Catalysed by Delta24-sterol reductase: 117325907.
* Episterol <=> 5-Dehydroepisterol. Episterol + 2 Ferrocytochrome b5 + Oxygen + 2 H+ <=> 5-Dehydroepisterol + 2 Ferricytochrome b5 + 2 H2O (R07491, EC 1.14.19.20). Catalysed by Delta7-sterol 5-desaturase: 117322145.
* 5-Dehydroepisterol <=> 24-Methylenecholesterol (R07492, EC 1.3.1.21). Catalysed by 7-dehydrocholesterol reductase: 117326295, 117328004.
* 24-Methylenecholesterol <=> Campesterol. 24-Methylenecholesterol + NADPH + H+ <=> Campesterol + NADP+ (R07493, EC 1.3.1.-). Catalysed by Delta24-sterol reductase: 117325907.
* (3S)-Citramalyl-CoA <=> Acetyl-CoA + Pyruvate (R00237, EC 4.1.3.25). Catalysed by (S)-citramalyl-CoA lyase: 117327140.
* 4,4-Dimethyl-5alpha-cholesta-8,14,24-trien-3beta-ol <=> 14-Demethyllanosterol. 14-Demethyllanosterol + NADP+ <=> 4,4-Dimethyl-5alpha-cholesta-8,14,24-trien-3beta-ol + NADPH + H+ (R05639, EC 1.3.1.70). Catalysed by Delta14-sterol reductase (lamin-B receptor): 117321823, 117321824, 117323876.
* 3-Keto-4-methylzymosterol <=> 4alpha-Methylzymosterol. 3-Keto-4-methylzymosterol + NADPH + H+ <=> 4alpha-Methylzymosterol + NADP+ (R07495, EC 1.1.1.270). Catalysed by 17beta-estradiol 17-dehydrogenase / 3beta-hydroxysteroid 3-dehydrogenase: 117343915.
* Zymosterone <=> Zymosterol. Zymosterone + NADPH + H+ <=> Zymosterol + NADP+ (R12405, EC 1.1.1.270). Catalysed by 17beta-estradiol 17-dehydrogenase / 3beta-hydroxysteroid 3-dehydrogenase: 117343915.
* Zymosterol <=> 5alpha-Cholest-8-en-3beta-ol. Zymosterol + NADPH + H+ <=> 5alpha-Cholest-8-en-3beta-ol + NADP+ (R07498, EC 1.3.1.72). Catalysed by Delta24-sterol reductase: 117325907.
* Lathosterol <=> 7-Dehydrocholesterol. Lathosterol + 2 Ferrocytochrome b5 + Oxygen + 2 H+ <=> 7-Dehydrocholesterol + 2 Ferricytochrome b5 + 2 H2O (R07215, EC 1.14.19.20). Catalysed by Delta7-sterol 5-desaturase: 117322145.
* 7-Dehydrocholesterol <=> Cholesterol. Cholesterol + NAD+ <=> 7-Dehydrocholesterol + NADH + H+ (R01451, EC 1.3.1.21). Catalysed by 7-dehydrocholesterol reductase: 117326295, 117328004.
* 7-Dehydrocholesterol <=> Cholesterol. Cholesterol + NADP+ <=> 7-Dehydrocholesterol + NADPH + H+ (R01456, EC 1.3.1.21). Catalysed by 7-dehydrocholesterol reductase: 117326295, 117328004.
* OPC8-CoA <=> trans-2-Enoyl-OPC8-CoA. OPC8-CoA + FAD <=> trans-2-Enoyl-OPC8-CoA + FADH2 (R07888, EC 1.3.3.6). Catalysed by acyl-CoA oxidase: 117316412, 117316924, 117317055, 117333086.
* 3-Oxo-OPC8-CoA <=> OPC6-CoA. OPC6-CoA + Acetyl-CoA <=> CoA + 3-Oxo-OPC8-CoA (R07891, EC 2.3.1.16). Catalysed by acetyl-CoA acyltransferase 1: 117343842.
* OPC6-CoA <=> trans-2-Enoyl-OPC6-CoA. OPC6-CoA + FAD <=> trans-2-Enoyl-OPC6-CoA + FADH2 (R07892, EC 1.3.3.6). Catalysed by acyl-CoA oxidase: 117316412, 117316924, 117317055, 117333086.
* 3-Oxo-OPC6-CoA <=> OPC4-CoA. OPC4-CoA + Acetyl-CoA <=> CoA + 3-Oxo-OPC6-CoA (R07895, EC 2.3.1.16). Catalysed by acetyl-CoA acyltransferase 1: 117343842.
* OPC4-CoA <=> trans-2-Enoyl-OPC4-CoA. OPC4-CoA + FAD <=> trans-2-Enoyl-OPC4-CoA + FADH2 (R07896, EC 1.3.3.6). Catalysed by acyl-CoA oxidase: 117316412, 117316924, 117317055, 117333086.
* 3-Oxo-OPC4-CoA <=> (+)-7-Isojasmonic acid CoA. (+)-7-Isojasmonic acid CoA + Acetyl-CoA <=> CoA + 3-Oxo-OPC4-CoA (R07899, EC 2.3.1.16). Catalysed by acetyl-CoA acyltransferase 1: 117343842.
* Pyruvate <=> Oxaloacetate. ATP + Pyruvate + HCO3- <=> ADP + Orthophosphate + Oxaloacetate (R00344, EC 6.4.1.1). Catalysed by pyruvate carboxylase: 117323649.
* Citrate <=> Acetyl-CoA. ATP + Citrate + CoA <=> ADP + Orthophosphate + Acetyl-CoA + Oxaloacetate (R00352, EC 2.3.3.8). Catalysed by ATP citrate (pro-S)-lyase: 117344311.
* (2S)-Ethylmalonyl-CoA <=> (2R)-Ethylmalonyl-CoA (R09979, EC 5.1.99.1). Catalysed by methylmalonyl-CoA/ethylmalonyl-CoA epimerase: 117319022, 117333859.
* 2-Oxoglutarate <=> L-Glutamate. L-Glutamate + NADP+ + H2O <=> 2-Oxoglutarate + Ammonia + NADPH + H+ (R00248, EC 1.4.1.3). Catalysed by glutamate dehydrogenase (NAD(P)+): 117328245.
* D-Erythrose 4-phosphate + Glycerone phosphate <=> Sedoheptulose 1,7-bisphosphate. Sedoheptulose 1,7-bisphosphate <=> Glycerone phosphate + D-Erythrose 4-phosphate (R01829, EC 4.1.2.13). Catalysed by fructose-bisphosphate aldolase, class I: 117332645, 117332901, 117333687.
* 7,8-Dihydroneopterin 3'-triphosphate <=> 7,8-Dihydroneopterin. 7,8-Dihydroneopterin 3'-triphosphate + 3 H2O <=> 7,8-Dihydroneopterin + 3 Orthophosphate (R04620, EC 3.1.3.1). Catalysed by alkaline phosphatase: 117314704, 117316196, 117320420, 117334602, 117335221, 117344787, 117344938, 117345003, 117345167.

This pathway is Metabolic pathways - Pecten maximus (king scallop).
KEGG pathway pmax01100
